One subsystem of AGORA2 Amazonia massiliensis MS4, a genome-scale metabolic model of Amazonia massiliensis MS4, version 2.01: 130 reactions and 108 genes.

reaction | equation | compartment | EC | gene rule | PMID
Demand for ATP, Cytosolic | ATP + Water → ADP + proton + hydrogenphosphate | cytosol | - | - | -
DNA replication | → DNA replication | cytosol | - | Amazonia_massiliensis_MS4.RAST.CDS.1912 and Amazonia_massiliensis_MS4.RAST.CDS.2187 and Amazonia_massiliensis_MS4.RAST.CDS.1797 and (Amazonia_massiliensis_MS4.RAST.CDS.1766 or Amazonia_massiliensis_MS4.RAST.CDS.1440) and Amazonia_massiliensis_MS4.RAST.CDS.1548 and unknown genes and Amazonia_massiliensis_MS4.RAST.CDS.489 and unknown gene and Amazonia_massiliensis_MS4.RAST.CDS.488 and Amazonia_massiliensis_MS4.RAST.CDS.1487 and unknown gene and Amazonia_massiliensis_MS4.RAST.CDS.2056 and (Amazonia_massiliensis_MS4.RAST.CDS.1605 or Amazonia_massiliensis_MS4.RAST.CDS.415) and Amazonia_massiliensis_MS4.RAST.CDS.2192 and unknown gene and Amazonia_massiliensis_MS4.RAST.CDS.2274 and (Amazonia_massiliensis_MS4.RAST.CDS.2275 or Amazonia_massiliensis_MS4.RAST.CDS.483) and Amazonia_massiliensis_MS4.RAST.CDS.1926 and unknown gene and Amazonia_massiliensis_MS4.RAST.CDS.1913 and (Amazonia_massiliensis_MS4.RAST.CDS.2135 or Amazonia_massiliensis_MS4.RAST.CDS.2006) and Amazonia_massiliensis_MS4.RAST.CDS.479 | -
Protein biosynthesis | → Protein biosynthesis | cytosol | - | Amazonia_massiliensis_MS4.RAST.CDS.2294 and Amazonia_massiliensis_MS4.RAST.CDS.2740 and Amazonia_massiliensis_MS4.RAST.CDS.3457 and Amazonia_massiliensis_MS4.RAST.CDS.2494 and Amazonia_massiliensis_MS4.RAST.CDS.2069 and Amazonia_massiliensis_MS4.RAST.CDS.1763 and unknown gene and Amazonia_massiliensis_MS4.RAST.CDS.490 and Amazonia_massiliensis_MS4.RAST.CDS.3479 and Amazonia_massiliensis_MS4.RAST.CDS.3476 and (Amazonia_massiliensis_MS4.RAST.CDS.3482 or Amazonia_massiliensis_MS4.RAST.CDS.1456) and Amazonia_massiliensis_MS4.RAST.CDS.1771 and Amazonia_massiliensis_MS4.RAST.CDS.2195 and Amazonia_massiliensis_MS4.RAST.CDS.3484 and Amazonia_massiliensis_MS4.RAST.CDS.1906 and Amazonia_massiliensis_MS4.RAST.CDS.1547 and Amazonia_massiliensis_MS4.RAST.CDS.2033 and Amazonia_massiliensis_MS4.RAST.CDS.3691 and Amazonia_massiliensis_MS4.RAST.CDS.3470 and Amazonia_massiliensis_MS4.RAST.CDS.1772 and Amazonia_massiliensis_MS4.RAST.CDS.1549 and Amazonia_massiliensis_MS4.RAST.CDS.3477 and Amazonia_massiliensis_MS4.RAST.CDS.3471 and Amazonia_massiliensis_MS4.RAST.CDS.2493 and Amazonia_massiliensis_MS4.RAST.CDS.3534 and Amazonia_massiliensis_MS4.RAST.CDS.2280 and Amazonia_massiliensis_MS4.RAST.CDS.3478 and Amazonia_massiliensis_MS4.RAST.CDS.3459 and Amazonia_massiliensis_MS4.RAST.CDS.1067 and Amazonia_massiliensis_MS4.RAST.CDS.3817 and unknown gene and Amazonia_massiliensis_MS4.RAST.CDS.501 and (Amazonia_massiliensis_MS4.RAST.CDS.1642 or Amazonia_massiliensis_MS4.RAST.CDS.3456) and Amazonia_massiliensis_MS4.RAST.CDS.3240 and Amazonia_massiliensis_MS4.RAST.CDS.1817 and Amazonia_massiliensis_MS4.RAST.CDS.3468 and Amazonia_massiliensis_MS4.RAST.CDS.2015 and Amazonia_massiliensis_MS4.RAST.CDS.1751 and Amazonia_massiliensis_MS4.RAST.CDS.3472 and Amazonia_massiliensis_MS4.RAST.CDS.1626 and Amazonia_massiliensis_MS4.RAST.CDS.3642 and Amazonia_massiliensis_MS4.RAST.CDS.3481 and Amazonia_massiliensis_MS4.RAST.CDS.3473 and Amazonia_massiliensis_MS4.RAST.CDS.3467 and Amazonia_massiliensis_MS4.RAST.CDS.1146 and Amazonia_massiliensis_MS4.RAST.CDS.2278 and Amazonia_massiliensis_MS4.RAST.CDS.3474 and Amazonia_massiliensis_MS4.RAST.CDS.3790 and unknown gene and Amazonia_massiliensis_MS4.RAST.CDS.1910 and Amazonia_massiliensis_MS4.RAST.CDS.3465 and Amazonia_massiliensis_MS4.RAST.CDS.3454 and Amazonia_massiliensis_MS4.RAST.CDS.1057 and Amazonia_massiliensis_MS4.RAST.CDS.1148 and Amazonia_massiliensis_MS4.RAST.CDS.3475 and Amazonia_massiliensis_MS4.RAST.CDS.1216 and (Amazonia_massiliensis_MS4.RAST.CDS.3241 or Amazonia_massiliensis_MS4.RAST.CDS.1142) and Amazonia_massiliensis_MS4.RAST.CDS.1944 and Amazonia_massiliensis_MS4.RAST.CDS.1981 and Amazonia_massiliensis_MS4.RAST.CDS.1159 and Amazonia_massiliensis_MS4.RAST.CDS.2180 and Amazonia_massiliensis_MS4.RAST.CDS.2196 and Amazonia_massiliensis_MS4.RAST.CDS.3469 and Amazonia_massiliensis_MS4.RAST.CDS.3458 and Amazonia_massiliensis_MS4.RAST.CDS.1928 and Amazonia_massiliensis_MS4.RAST.CDS.1137 and Amazonia_massiliensis_MS4.RAST.CDS.2032 and Amazonia_massiliensis_MS4.RAST.CDS.2492 and Amazonia_massiliensis_MS4.RAST.CDS.1147 and Amazonia_massiliensis_MS4.RAST.CDS.3480 and Amazonia_massiliensis_MS4.RAST.CDS.453 and Amazonia_massiliensis_MS4.RAST.CDS.3466 and Amazonia_massiliensis_MS4.RAST.CDS.3816 and Amazonia_massiliensis_MS4.RAST.CDS.3483 and Amazonia_massiliensis_MS4.RAST.CDS.1856 and (Amazonia_massiliensis_MS4.RAST.CDS.454 or Amazonia_massiliensis_MS4.RAST.CDS.2491) and Amazonia_massiliensis_MS4.RAST.CDS.1815 | -
RNA transcription | → RNA transcription | cytosol | - | Amazonia_massiliensis_MS4.RAST.CDS.2189 and unknown gene and Amazonia_massiliensis_MS4.RAST.CDS.491 and Amazonia_massiliensis_MS4.RAST.CDS.1770 and Amazonia_massiliensis_MS4.RAST.CDS.1220 and unknown genes and Amazonia_massiliensis_MS4.RAST.CDS.1769 and Amazonia_massiliensis_MS4.RAST.CDS.3799 and Amazonia_massiliensis_MS4.RAST.CDS.1767 and Amazonia_massiliensis_MS4.RAST.CDS.3455 and Amazonia_massiliensis_MS4.RAST.CDS.2020 | -
Boundary reactions, cytosol, leaves the system: 5-deoxyribose; Hydroquinone.
Boundary reactions, cytosol, both ways: 4,5-dihydroxy-2,3-pentanedione; Produced biomass; Peptidoglycan polymer (n-1 subunits).
Boundary reactions, extracellular space, both ways: 1,2-Diacyl-sn-glycerol (dioctadecanoyl, n-C18:0); meso-2,6-Diaminoheptanedioate; 2-Dehydro-3-deoxy-D-gluconate; (3,4-dihydroxyphenyl)acetate; 3-Hydroxyphenylacetate; 4-hydroxybenzoate; L-cysteate(1-); Acetate; N-acetyl-D-glucosamine; D-alanine; L-alanyl-L-aspartate; L-alanyl-L-glutamine; L-alanyl-L-glutamate; L-alanylglycine; L-alanyl-L-histidine; L-alanyl-L-leucine; L-alanyl-L-threonine; L-arabinose; Arbutin; Arsenobetaine; L-aspartate; (R)-3-hydroxybutyrate; Biotin; butanesulfonate; calcium(2+); Cadmium; cellobiose; L-cysteinylglycine; Chloride; Carbon dioxide; Co2+; crotonobetaine; Cu2+; 2-deoxy-D-ribose; ethanesulfonate; Fe2+; Fe3+; Folate; Formate; D-Fructose; D-Galactose; galactitol; D-Glucosamine; gamma-butyrobetaine; D-glucose; L-glutamine; Glycine; Glycyl-L-asparagine; Glycyl-L-aspartate; glycine betaine; Glycerol; Glycerol 3-phosphate; Gly-Cys; Glycyl-L-glutamine; Glycyl-L-glutamate; Glycylleucine; Glycyl-L-methionine; Glycylphenylalanine; Glycylproline; Glycyl-L-tyrosine; proton; Water; hexanesulfonate; Hg2+; Hypoxanthine; L-isoleucine; Isethionic acid; potassium; D-lactate; L-lactate; lanosterol; L-leucine; Maltose; Maltohexaose; maltotriose; D-Mannose; D-Methionine; L-methionine; L-methionyl-L-alanine; L-methionine-R-sulfoxide; L-Methionine Sulfoxide; magnesium; Mn2+; D-Mannitol; 3-(n-Morpholino)Propanesulfonic Acid; Menaquinone 7; methanesulfonate; Nicotinate; Ammonium; Nitrate; O2; Lead; L-phenylalanine; Protoheme; hydrogenphosphate; (R)-Pantothenate; Diphosphate; L-proline; Putrescine; D-ribose; Riboflavin; Salicin; D-glucitol; D-serine; L-serine; Siroheme; sulfate; Spermidine; Succinate; Sucrose; sulfoacetate; Taurine; Thiamin; Thymidine; Trehalose; thiosulfate(2-); L-tyrosine; uracil; L-valine; aldehydo-D-xylose; Zinc.

Subsystem: Exchange/demand reaction